Bacterial chemotaxis - Listeria monocytogenes 6179 (serotype 1/2a)
KEGG pathway lmoq02030
Organism: Listeria monocytogenes 6179 (serotype 1/2a) (Prokaryotes > Bacteria > Bacilli > Listeria)
Projected from a reference pathway through KEGG orthologs, so not all of it need apply to this organism.
Class: Cellular Processes > Cell motility

## Interactions and regulation (reference wiring, genes placed by orthology)
  Key: -> activation, -| inhibition, => induced expression, =| repressed expression, --- binding, -+- dissociation, ..> indirect effect, -/- lost interaction, ... state change.
  LM6179_01003 [cheA] -> LM6179_01002 [cheY]; LM6179_01000 [cheV] (phosphorylation)
  LM6179_01002 [cheY] ..> the complex of LM6179_01004 [fliN]/LM6179_01009 [fliN]/LM6179_01011 [fliN] + fliM + LM6179_01025 [fliG]
  the complex of LM6179_01004 [fliN]/LM6179_01009 [fliN]/LM6179_01011 [fliN] + fliM + LM6179_01025 [fliG] ..> the complex of motA + LM6179_00997 [motB]
  LM6179_00994 [cheR] -> LM6179_01034 [mcp] (methylation, inhibition)
  LM6179_01034 [mcp] -> LM6179_01003 [cheA]
  LM6179_01004 [fliN]/LM6179_01009 [fliN]/LM6179_01011 [fliN] -| LM6179_01002 [cheY] (dephosphorylation)

## Genes
  LM6179_01034: methyl-accepting chemotaxis protein [K03406]
  LM6179_01003: chemotaxis protein CheA [K03407; EC 2.7.13.3]
  LM6179_01002: response regulator [K03413]
  LM6179_01000: chemotaxis protein [K03415]
  LM6179_00994: protein-glutamate O-methyltransferase CheR [K00575; EC 2.1.1.80]
  LM6179_01025: flagellar motor switch protein FliG [K02410]
  fliM (LM6179_01010): flagellar motor switch protein FliM [K02416]
  LM6179_01004: flagellar motor switch protein FliN [K02417]
  LM6179_01009: flagellar motor switch protein FliN [K02417]
  LM6179_01011: flagellar motor switch protein [K02417]
  motA (LM6179_00996): flagellar motor stator protein MotA [K02556]
  LM6179_00997: flagellar motor protein MotB [K02557]
